Transport in Companilactobacillus crustorum
Subsystem of Lactobacillus crustorum strain MN047 (Tjmoutinho/Lactobacillus), a genome-scale metabolic model of Companilactobacillus crustorum. It holds 108 reactions and 93 genes.
The model file names no subsystems; reactions are grouped by the subsystem or pathway that their identifiers have in BiGG, VMH, KEGG or MetaCyc, so a group may be only a fragment of its pathway.

1. hydrogenase (ubiquinone-8: 2 protons), EC 1.18.99.1
   2 H+ [cytosol] + H2 [cytosol] + Ubiquinone-8 [cytosol] => 2 H+ [extracellular] + Ubiquinol-8 [cytosol]
   Genes: 392416_._4_._peg_._42

2. L-methionine R-oxide transport via ABC system
   H2O [cytosol] + ATP [cytosol] + L-methionine R-oxide [extracellular] => ADP [cytosol] + Phosphate [cytosol] + H+ [cytosol] + L-methionine R-oxide [cytosol]
   Genes: (392416_._4_._peg_._683 or 392416_._4_._peg_._687 or 392416_._4_._peg_._688 or 392416_._4_._peg_._846) and 392416_._4_._peg_._686

3. Lead (Pb+2) ABC transporter
   H2O [cytosol] + ATP [cytosol] + Pb [cytosol] => ADP [cytosol] + Phosphate [cytosol] + H+ [cytosol] + Pb [extracellular]
   Genes: 392416_._4_._peg_._1465 or 392416_._4_._peg_._1601 or 392416_._4_._peg_._1780

4. oligopeptide-transporting ATPase, EC 3.6.3.23, 3.A.1.5.-
   H2O [cytosol] + ATP [cytosol] + L-alanylglycine [extracellular] => ADP [cytosol] + Phosphate [cytosol] + H+ [cytosol] + L-alanylglycine [cytosol]
   Genes: 392416_._4_._peg_._2177 or 392416_._4_._peg_._2175 or 392416_._4_._peg_._2176 or 392416_._4_._peg_._2173

5. Dipeptide transport via ABC system (ala-thr), EC 3.A.1.5.-
   H2O [cytosol] + ATP [cytosol] + ala-L-Thr-L [extracellular] => ADP [cytosol] + Phosphate [cytosol] + H+ [cytosol] + ala-L-Thr-L [cytosol]
   Genes: 392416_._4_._peg_._2177 or 392416_._4_._peg_._2175 or 392416_._4_._peg_._2176 or 392416_._4_._peg_._2173

6. Dipeptide transport via ABC system (ala-glu), EC 3.A.1.5.-
   H2O [cytosol] + ATP [cytosol] + ala-L-glu-L [extracellular] => ADP [cytosol] + Phosphate [cytosol] + H+ [cytosol] + ala-L-glu-L [cytosol]
   Genes: 392416_._4_._peg_._2177 or 392416_._4_._peg_._2175 or 392416_._4_._peg_._2176 or 392416_._4_._peg_._2173

7. salicin transport via PEP:Pyr PTS
   Phosphoenolpyruvate [cytosol] + Salicin [extracellular] <=> Pyruvate [cytosol] + Salicin-6P [cytosol]
   Genes: (392416_._4_._peg_._1236 or 392416_._4_._peg_._1803 or 392416_._4_._peg_._2028 or 392416_._4_._peg_._473 or 392416_._4_._peg_._704) and (392416_._4_._peg_._1236 or 392416_._4_._peg_._1803 or 392416_._4_._peg_._2028 or 392416_._4_._peg_._473 or 392416_._4_._peg_._704) and (392416_._4_._peg_._1236 or 392416_._4_._peg_._1803 or 392416_._4_._peg_._2028 or 392416_._4_._peg_._473 or 392416_._4_._peg_._704) and 392416_._4_._peg_._1615

8. D-glucosamine transport via PEP:Pyr PTS
   Phosphoenolpyruvate [cytosol] + GLUM [extracellular] <=> Pyruvate [cytosol] + D-Glucosamine phosphate [cytosol]
   Genes: 392416_._4_._peg_._1615

9. D-fructose transport via PEP:Pyr PTS
   Phosphoenolpyruvate [cytosol] + D-Fructose [extracellular] <=> Pyruvate [cytosol] + D-fructose-1-phosphate [cytosol]
   Genes: 392416_._4_._peg_._1173 and 392416_._4_._peg_._1173 and 392416_._4_._peg_._1173 and 392416_._4_._peg_._1615

10. mannitol transport via PEP:Pyr PTS
   Phosphoenolpyruvate [cytosol] + D-Mannitol [extracellular] <=> Pyruvate [cytosol] + D-mannitol-1-phosphate [cytosol]
   Genes: 392416_._4_._peg_._1615

11. maltose transport via PEP:Pyr PTS
   Phosphoenolpyruvate [cytosol] + Maltose [extracellular] <=> Pyruvate [cytosol] + maltose-6-phosphate [cytosol]
   Genes: 392416_._4_._peg_._1237 and 392416_._4_._peg_._1237 and 392416_._4_._peg_._1615

12. sucrose transport via PEP:Pyr PTS
   Phosphoenolpyruvate [cytosol] + Sucrose [extracellular] <=> Pyruvate [cytosol] + 6-Phosphosucrose [cytosol]
   Genes: 392416_._4_._peg_._1615

13. Galactitol transport via PEP:Pyr PTS
   Phosphoenolpyruvate [cytosol] + Dulcose [extracellular] <=> Pyruvate [cytosol] + Galactitol 1-phosphate [cytosol]
   Genes: 392416_._4_._peg_._1615

14. N-Acetyl-D-glucosamine transport via PEP:Pyr PTS
   Phosphoenolpyruvate [cytosol] + N-Acetyl-D-glucosamine [extracellular] <=> Pyruvate [cytosol] + N-Acetyl-D-glucosamine 6-phosphate [cytosol]
   Genes: 392416_._4_._peg_._1615 and 392416_._4_._peg_._497 and 392416_._4_._peg_._497

15. arbutin transport via PEP:Pyr PTS
   Phosphoenolpyruvate [cytosol] + Ursin [extracellular] <=> Pyruvate [cytosol] + Arbutin-6P [cytosol]
   Genes: (392416_._4_._peg_._1236 or 392416_._4_._peg_._1803 or 392416_._4_._peg_._2028 or 392416_._4_._peg_._473 or 392416_._4_._peg_._704) and (392416_._4_._peg_._1236 or 392416_._4_._peg_._1803 or 392416_._4_._peg_._2028 or 392416_._4_._peg_._473 or 392416_._4_._peg_._704) and (392416_._4_._peg_._1236 or 392416_._4_._peg_._1803 or 392416_._4_._peg_._2028 or 392416_._4_._peg_._473 or 392416_._4_._peg_._704) and 392416_._4_._peg_._1615

16. Lactose transport via PEP:Pyr PTS
   Phosphoenolpyruvate [cytosol] + LACT [extracellular] <=> Pyruvate [cytosol] + Lactose-6-phosphate [cytosol]
   Genes: (392416_._4_._peg_._1206 or 392416_._4_._peg_._1210 or 392416_._4_._peg_._2130) or (392416_._4_._peg_._1207 or 392416_._4_._peg_._1211 or 392416_._4_._peg_._2132) or (392416_._4_._peg_._1206 or 392416_._4_._peg_._1210 or 392416_._4_._peg_._2130)

17. D-sorbitol transport via PEP:Pyr PTS
   Phosphoenolpyruvate [cytosol] + Sorbitol [extracellular] <=> Pyruvate [cytosol] + Sorbitol 6-phosphate [cytosol]
   Genes: 392416_._4_._peg_._1615

18. D-mannose transport via PEP:Pyr PTS
   Phosphoenolpyruvate [cytosol] + D-Mannose [extracellular] <=> Pyruvate [cytosol] + D-mannose-6-phosphate [cytosol]
   Genes: (392416_._4_._peg_._124 or 392416_._4_._peg_._1929 or 392416_._4_._peg_._505) or ((392416_._4_._peg_._123 or 392416_._4_._peg_._1930 or 392416_._4_._peg_._1931 or 392416_._4_._peg_._504) and 392416_._4_._peg_._1615 and 392416_._4_._peg_._503 and 392416_._4_._peg_._503)

19. D-glucose transport via PEP:Pyr PTS
   D-Glucose [extracellular] + Phosphoenolpyruvate [cytosol] <=> Pyruvate [cytosol] + D-glucose-6-phosphate [cytosol]
   Genes: 392416_._4_._peg_._1615 or (392416_._4_._peg_._1237 and 392416_._4_._peg_._1237)

20. trehalose transport via PEP:Pyr PTS
   Phosphoenolpyruvate [cytosol] + TRHL [extracellular] <=> Pyruvate [cytosol] + Trehalose 6-phosphate [cytosol]
   Genes: 392416_._4_._peg_._1615 and 392416_._4_._peg_._735 and 392416_._4_._peg_._735

21. cellobiose transport via PEP:Pyr PTS
   Phosphoenolpyruvate [cytosol] + CELB [extracellular] <=> Pyruvate [cytosol] + cellobiose 6-phoshate [cytosol]
   Genes: ((392416_._4_._peg_._1220 or 392416_._4_._peg_._136 or 392416_._4_._peg_._2088 or 392416_._4_._peg_._974) and 392416_._4_._peg_._1224) or (392416_._4_._peg_._1225 or 392416_._4_._peg_._2089)

22. Cadmium-translocating P-type ATPase, EC 3.6.3.3, 3.6.3.46, 3.A.3.-.-
   H2O [cytosol] + ATP [cytosol] + Cd2+ [cytosol] => ADP [cytosol] + Phosphate [cytosol] + H+ [cytosol] + Cd2+ [extracellular]
   Genes: 392416_._4_._peg_._1465 or 392416_._4_._peg_._1601 or 392416_._4_._peg_._1780

23. ATP phosphohydrolase (glycerol-3-phosphate-importing), EC 3.6.3.20, 7.6.2.j
   H2O [cytosol] + ATP [cytosol] + Glycerol-3-phosphate [extracellular] => ADP [cytosol] + Phosphate [cytosol] + H+ [cytosol] + Glycerol-3-phosphate [cytosol]
   Genes: 392416_._4_._peg_._1884 or 392416_._4_._peg_._1885

24. H2Ot5
   H2O [cytosol] => H2O [extracellular]

25. Na+/glutamate symport
   L-Glutamate [extracellular] + Na+ [extracellular] <=> L-Glutamate [cytosol] + Na+ [cytosol]
   Genes: 392416_._4_._peg_._562

26. oligopeptide-transporting ATPase, EC 3.6.3.23, 3.A.1.5.-
   H2O [cytosol] + ATP [cytosol] + Cys-Gly [extracellular] => ADP [cytosol] + Phosphate [cytosol] + H+ [cytosol] + Cys-Gly [cytosol]
   Genes: 392416_._4_._peg_._2177 or 392416_._4_._peg_._2175 or 392416_._4_._peg_._2176 or 392416_._4_._peg_._2173

27. D-gluconate transport via proton symport, reversible
   H+ [extracellular] + GLCN [extracellular] <=> H+ [cytosol] + GLCN [cytosol]
   Genes: 392416_._4_._peg_._1431

28. Ammonia transport via diffusion
   NH3 [extracellular] <=> NH3 [cytosol]
   Genes: 392416_._4_._peg_._24

29. arginine/ornithine antiporter
   L-Arginine [extracellular] + Ornithine [cytosol] <=> L-Arginine [cytosol] + Ornithine [extracellular]
   Genes: 392416_._4_._peg_._1229 or 392416_._4_._peg_._468 or 392416_._4_._peg_._742

30. hexanesulfonate transport via ABC system
   H2O [cytosol] + ATP [cytosol] + hexanesulfonate [extracellular] => ADP [cytosol] + Phosphate [cytosol] + H+ [cytosol] + hexanesulfonate [cytosol]
   Genes: 392416_._4_._peg_._1973

31. oligopeptide-transporting ATPase, EC 3.6.3.23, 3.A.1.5.-
   H2O [cytosol] + ATP [cytosol] + Gly-Met [extracellular] => ADP [cytosol] + Phosphate [cytosol] + H+ [cytosol] + Gly-Met [cytosol]
   Genes: 392416_._4_._peg_._2177 or 392416_._4_._peg_._2175 or 392416_._4_._peg_._2176 or 392416_._4_._peg_._2173

32. phosphate-transporting ATPase, EC 3.6.3.27, 3.A.1.7.-, 7.3.2.1
   H2O [cytosol] + ATP [cytosol] + Phosphate [extracellular] <=> ADP [cytosol] + 2 Phosphate [cytosol] + H+ [cytosol]
   Genes: (392416_._4_._peg_._1538 or 392416_._4_._peg_._1539 or 392416_._4_._peg_._490) and (392416_._4_._peg_._1540 or 392416_._4_._peg_._492) and (392416_._4_._peg_._1541 or 392416_._4_._peg_._493) and (392416_._4_._peg_._1542 or 392416_._4_._peg_._494)

33. nonpolar-amino-acid-transporting ATPase, EC 3.6.3.22
   H2O [cytosol] + ATP [cytosol] + L-Methionine [extracellular] => ADP [cytosol] + Phosphate [cytosol] + L-Methionine [cytosol] + H+ [cytosol]
   Genes: (392416_._4_._peg_._683 or 392416_._4_._peg_._687 or 392416_._4_._peg_._688 or 392416_._4_._peg_._846) and 392416_._4_._peg_._686

34. cytochrome oxidase bo3 (ubiquinol-8: 2.5 protons)
   0.5 O2 [cytosol] + 2.5 H+ [cytosol] + Ubiquinol-8 [cytosol] => H2O [cytosol] + 2.5 H+ [extracellular] + Ubiquinone-8 [cytosol]
   Genes: 392416_._4_._peg_._41 and 392416_._4_._peg_._42

35. zinc transport via ABC system, EC 3.A.1.15.-, 7.2.2.s
   H2O [cytosol] + ATP [cytosol] + Zn2+ [extracellular] => ADP [cytosol] + Phosphate [cytosol] + Zn2+ [cytosol] + H+ [cytosol]
   Genes: 392416_._4_._peg_._1960 or 392416_._4_._peg_._74

36. oligopeptide-transporting ATPase, EC 3.6.3.23, 3.A.1.5.-
   H2O [cytosol] + ATP [cytosol] + ala-L-asp-L [extracellular] => ADP [cytosol] + Phosphate [cytosol] + H+ [cytosol] + ala-L-asp-L [cytosol]
   Genes: 392416_._4_._peg_._2177 or 392416_._4_._peg_._2175 or 392416_._4_._peg_._2176 or 392416_._4_._peg_._2173

37. NADH dehydrogenase (demethylmenaquinone-8 & 2.8 protons), EC 1.6.5.3
   NADH [cytosol] + 3.8 H+ [cytosol] + 2-Demethylmenaquinone 8 [cytosol] <=> NAD [cytosol] + 2.8 H+ [extracellular] + 2-Demethylmenaquinol 8 [cytosol]
   Genes: 392416_._4_._peg_._380

38. ethanesulfonate transport via ABC system
   H2O [cytosol] + ATP [cytosol] + ethanesulfonate [extracellular] => ADP [cytosol] + Phosphate [cytosol] + H+ [cytosol] + ethanesulfonate [cytosol]
   Genes: 392416_._4_._peg_._1973

39. ATP phosphohydrolase (taurine-importing), EC 3.6.3.36, 3.A.1.17.-
   H2O [cytosol] + ATP [cytosol] + Taurine [extracellular] => ADP [cytosol] + Phosphate [cytosol] + H+ [cytosol] + Taurine [cytosol]
   Genes: 392416_._4_._peg_._1973

40. Gly-Phe ABC transporters, EC 3.A.1.5.-
   H2O [cytosol] + ATP [cytosol] + Gly-Phe [extracellular] => ADP [cytosol] + Phosphate [cytosol] + H+ [cytosol] + Gly-Phe [cytosol]
   Genes: 392416_._4_._peg_._2177 or 392416_._4_._peg_._2175 or 392416_._4_._peg_._2176 or 392416_._4_._peg_._2173

41. D-xylose transport in via proton symport
   H+ [extracellular] + Xylose [extracellular] <=> H+ [cytosol] + Xylose [cytosol]
   Genes: 392416_._4_._peg_._2182

42. D-methionine transport via ABC system, EC 7.4.2.j
   H2O [cytosol] + ATP [cytosol] + D-Methionine [extracellular] => ADP [cytosol] + Phosphate [cytosol] + H+ [cytosol] + D-Methionine [cytosol]
   Genes: (392416_._4_._peg_._683 or 392416_._4_._peg_._687 or 392416_._4_._peg_._688 or 392416_._4_._peg_._846) and 392416_._4_._peg_._686

43. Butyro-betaine ABC transport
   H2O [cytosol] + ATP [cytosol] + Butyro-betaine [extracellular] => ADP [cytosol] + Phosphate [cytosol] + H+ [cytosol] + Butyro-betaine [cytosol]
   Genes: (392416_._4_._peg_._1419 or 392416_._4_._peg_._323) and (392416_._4_._peg_._1419 or 392416_._4_._peg_._324) and (392416_._4_._peg_._1420 or 392416_._4_._peg_._322)

44. Gly-Cys ABC transporters, EC 3.A.1.5.-
   H2O [cytosol] + ATP [cytosol] + Gly-Cys [extracellular] => ADP [cytosol] + Phosphate [cytosol] + H+ [cytosol] + Gly-Cys [cytosol]
   Genes: 392416_._4_._peg_._2177 or 392416_._4_._peg_._2175 or 392416_._4_._peg_._2176 or 392416_._4_._peg_._2173

45. Xanthine ion-coupled transport, EC 2.A.40.-.-
   H+ [extracellular] + XAN [extracellular] <=> H+ [cytosol] + XAN [cytosol]
   Genes: 392416_._4_._peg_._1214 or 392416_._4_._peg_._182

46. NADH dehydrogenase (ubiquinone-8 & 3.5 protons), EC 1.6.5.3
   NADH [cytosol] + 4.5 H+ [cytosol] + Ubiquinone-8 [cytosol] <=> NAD [cytosol] + 3.5 H+ [extracellular] + Ubiquinol-8 [cytosol]
   Genes: 392416_._4_._peg_._380

47. oligopeptide-transporting ATPase, EC 3.6.3.23, 3.A.1.5.-
   H2O [cytosol] + ATP [cytosol] + Gly-Gln [extracellular] => ADP [cytosol] + Phosphate [cytosol] + H+ [cytosol] + Gly-Gln [cytosol]
   Genes: 392416_._4_._peg_._2177 or 392416_._4_._peg_._2175 or 392416_._4_._peg_._2176 or 392416_._4_._peg_._2173

48. allantoin transport in via proton symport
   H+ [extracellular] + Allantoin [extracellular] <=> H+ [cytosol] + Allantoin [cytosol]
   Genes: 392416_._4_._peg_._304

49. cytosine transport in via proton symport
   H+ [extracellular] + Cytosine [extracellular] <=> H+ [cytosol] + Cytosine [cytosol]
   Genes: 392416_._4_._peg_._304

50. Thiamine transporter
   H+ [extracellular] + Thiamin [extracellular] <=> H+ [cytosol] + Thiamin [cytosol]
   Genes: 392416_._4_._peg_._304

51. L-lactate reversible transport via proton symport
   H+ [extracellular] + L-Lactate [extracellular] <=> H+ [cytosol] + L-Lactate [cytosol]
   Genes: 392416_._4_._peg_._1233

52. Isethionate transport via ABC system
   H2O [cytosol] + ATP [cytosol] + Isethionate [extracellular] => ADP [cytosol] + Phosphate [cytosol] + H+ [cytosol] + Isethionate [cytosol]
   Genes: 392416_._4_._peg_._1973

53. butanesulfonate transport via ABC system
   H2O [cytosol] + ATP [cytosol] + butanesulfonate [extracellular] => ADP [cytosol] + Phosphate [cytosol] + H+ [cytosol] + butanesulfonate [cytosol]
   Genes: 392416_._4_._peg_._1973

54. Glycine betaine transport via ABC system, EC 3.A.1.12.-
   H2O [cytosol] + ATP [cytosol] + BET [extracellular] => ADP [cytosol] + Phosphate [cytosol] + H+ [cytosol] + BET [cytosol]
   Genes: ((392416_._4_._peg_._1419 or 392416_._4_._peg_._323) and (392416_._4_._peg_._1419 or 392416_._4_._peg_._324) and (392416_._4_._peg_._1420 or 392416_._4_._peg_._322)) or (392416_._4_._peg_._1420 or 392416_._4_._peg_._322)

55. Gly-Try ABC transporters, EC 3.A.1.5.-
   H2O [cytosol] + ATP [cytosol] + Gly-Tyr [extracellular] => ADP [cytosol] + Phosphate [cytosol] + H+ [cytosol] + Gly-Tyr [cytosol]
   Genes: 392416_._4_._peg_._2177 or 392416_._4_._peg_._2175 or 392416_._4_._peg_._2176 or 392416_._4_._peg_._2173

56. ATP phosphohydrolase (ferric-ion-transporting), EC 3.6.3.30, 7.2.2.e
   H2O [cytosol] + ATP [cytosol] + fe3 [extracellular] => ADP [cytosol] + Phosphate [cytosol] + H+ [cytosol] + fe3 [cytosol]

57. Proton sodium antiport
   H+ [cytosol] + Na+ [extracellular] <=> H+ [extracellular] + Na+ [cytosol]
   Genes: (392416_._4_._peg_._155 or 392416_._4_._peg_._627) or (392416_._4_._peg_._155 or 392416_._4_._peg_._627)

58. manganese transport in via proton symport, EC 2.A.55.-.-
   Mn2+ [extracellular] + H+ [extracellular] => Mn2+ [cytosol] + H+ [cytosol]
   Genes: 392416_._4_._peg_._143 or 392416_._4_._peg_._1791 or 392416_._4_._peg_._204 or 392416_._4_._peg_._753

59. cobalt transport in/out via permease (no H+)
   Co2+ [cytosol] <=> Co2+ [extracellular]
   Genes: 392416_._4_._peg_._1068 or 392416_._4_._peg_._2244

60. arsenobetaine transport in via ABC system
   H2O [cytosol] + ATP [cytosol] + ARSENOBETAINE [extracellular] => ADP [cytosol] + Phosphate [cytosol] + H+ [cytosol] + ARSENOBETAINE [cytosol]
   Genes: (392416_._4_._peg_._1419 or 392416_._4_._peg_._323) and (392416_._4_._peg_._1419 or 392416_._4_._peg_._324) and (392416_._4_._peg_._1420 or 392416_._4_._peg_._322)

61. L-methionine S-oxide transport via ABC system
   H2O [cytosol] + ATP [cytosol] + L-Methionine S-oxide [extracellular] => ADP [cytosol] + Phosphate [cytosol] + H+ [cytosol] + L-Methionine S-oxide [cytosol]
   Genes: (392416_._4_._peg_._683 or 392416_._4_._peg_._687 or 392416_._4_._peg_._688 or 392416_._4_._peg_._846) and 392416_._4_._peg_._686

62. Mercury (Hg+2) ABC transporter
   H2O [cytosol] + ATP [cytosol] + Hg2+ [cytosol] => ADP [cytosol] + Phosphate [cytosol] + H+ [cytosol] + Hg2+ [extracellular]
   Genes: 392416_._4_._peg_._1465 or 392416_._4_._peg_._1601 or 392416_._4_._peg_._1780

63. oligopeptide-transporting ATPase, EC 3.6.3.23, 3.A.1.5.-
   H2O [cytosol] + ATP [cytosol] + Ala-Leu [extracellular] => ADP [cytosol] + Phosphate [cytosol] + H+ [cytosol] + Ala-Leu [cytosol]
   Genes: 392416_._4_._peg_._2177 or 392416_._4_._peg_._2175 or 392416_._4_._peg_._2176 or 392416_._4_._peg_._2173

64. cysteate transport via ABC system
   H2O [cytosol] + ATP [cytosol] + L-Cysteate [extracellular] => ADP [cytosol] + Phosphate [cytosol] + H+ [cytosol] + L-Cysteate [cytosol]
   Genes: 392416_._4_._peg_._1973

65. oligopeptide-transporting ATPase, EC 3.6.3.23
   H2O [cytosol] + ATP [cytosol] + gly-asp-L [extracellular] => ADP [cytosol] + Phosphate [cytosol] + H+ [cytosol] + gly-asp-L [cytosol]
   Genes: 392416_._4_._peg_._2177 or 392416_._4_._peg_._2175 or 392416_._4_._peg_._2176 or 392416_._4_._peg_._2173

66. MOPS transport via ABC system
   H2O [cytosol] + ATP [cytosol] + MOPS [extracellular] => ADP [cytosol] + Phosphate [cytosol] + H+ [cytosol] + MOPS [cytosol]
   Genes: 392416_._4_._peg_._1973

67. monosaccharide-transporting ATPase, EC 3.6.3.17
   H2O [cytosol] + ATP [cytosol] + D-Ribose [extracellular] => ADP [cytosol] + Phosphate [cytosol] + H+ [cytosol] + D-Ribose [cytosol]
   Genes: 392416_._4_._peg_._1100

68. Hypoxanthine ion-coupled transport
   H+ [extracellular] + HYXN [extracellular] <=> H+ [cytosol] + HYXN [cytosol]
   Genes: 392416_._4_._peg_._721

69. Crotono-betaine ABC transport
   H2O [cytosol] + ATP [cytosol] + crotonobetaine [extracellular] => ADP [cytosol] + Phosphate [cytosol] + H+ [cytosol] + crotonobetaine [cytosol]
   Genes: (392416_._4_._peg_._1419 or 392416_._4_._peg_._323) and (392416_._4_._peg_._1419 or 392416_._4_._peg_._324) and (392416_._4_._peg_._1420 or 392416_._4_._peg_._322)

70. sulfoacetate transport via ABC system
   H2O [cytosol] + ATP [cytosol] + Sulfoacetate [extracellular] => ADP [cytosol] + Phosphate [cytosol] + H+ [cytosol] + Sulfoacetate [cytosol]
   Genes: 392416_._4_._peg_._1973

71. Dipeptide transport via ABC system (gly-pro-L), EC 3.A.1.5.-
   H2O [cytosol] + ATP [cytosol] + gly-pro-L [extracellular] => ADP [cytosol] + Phosphate [cytosol] + H+ [cytosol] + gly-pro-L [cytosol]
   Genes: 392416_._4_._peg_._2177 or 392416_._4_._peg_._2175 or 392416_._4_._peg_._2176 or 392416_._4_._peg_._2173

72. Gly-Leu ABC transporters, EC 3.A.1.5.-
   H2O [cytosol] + ATP [cytosol] + Gly-Leu [extracellular] => ADP [cytosol] + Phosphate [cytosol] + H+ [cytosol] + Gly-Leu [cytosol]
   Genes: 392416_._4_._peg_._2177 or 392416_._4_._peg_._2175 or 392416_._4_._peg_._2176 or 392416_._4_._peg_._2173

73. ABC-type manganese permease complex, EC 3.6.3.35, 3.A.1.15.-, 7.2.2.c
   H2O [cytosol] + ATP [cytosol] + Mn2+ [extracellular] => ADP [cytosol] + Phosphate [cytosol] + Mn2+ [cytosol] + H+ [cytosol]
   Genes: 392416_._4_._peg_._2019 and 392416_._4_._peg_._2020 and 392416_._4_._peg_._2021

74. O2 transport via diffusion
   O2 [extracellular] <=> O2 [cytosol]

75. Dipeptide transport via ABC system (gly-glu)
   H2O [cytosol] + ATP [cytosol] + gly-glu-L [extracellular] => ADP [cytosol] + Phosphate [cytosol] + H+ [cytosol] + gly-glu-L [cytosol]
   Genes: 392416_._4_._peg_._2177 or 392416_._4_._peg_._2175 or 392416_._4_._peg_._2176 or 392416_._4_._peg_._2173

76. methanesulfonate transport via ABC system
   H2O [cytosol] + ATP [cytosol] + methanesulfonate [extracellular] => ADP [cytosol] + Phosphate [cytosol] + H+ [cytosol] + methanesulfonate [cytosol]
   Genes: 392416_._4_._peg_._1973

77. oligopeptide-transporting ATPase, EC 3.6.3.23, 3.A.1.5.-
   H2O [cytosol] + ATP [cytosol] + Ala-Gln [extracellular] => ADP [cytosol] + Phosphate [cytosol] + H+ [cytosol] + Ala-Gln [cytosol]
   Genes: 392416_._4_._peg_._2177 or 392416_._4_._peg_._2175 or 392416_._4_._peg_._2176 or 392416_._4_._peg_._2173

78. Uracil permease, EC 2.A.40.-.-
   H+ [extracellular] + Uracil [extracellular] <=> H+ [cytosol] + Uracil [cytosol]
   Genes: 392416_._4_._peg_._304 or 392416_._4_._peg_._191

79. Dipeptide transport via ABC system (met-ala), EC 3.A.1.5.-
   H2O [cytosol] + ATP [cytosol] + met-L-ala-L [extracellular] => ADP [cytosol] + Phosphate [cytosol] + H+ [cytosol] + met-L-ala-L [cytosol]
   Genes: 392416_._4_._peg_._2177 or 392416_._4_._peg_._2175 or 392416_._4_._peg_._2176 or 392416_._4_._peg_._2173

80. Dipeptide transport via ABC system (gly-asn), EC 3.A.1.5.-
   H2O [cytosol] + ATP [cytosol] + gly-asn-L [extracellular] => ADP [cytosol] + Phosphate [cytosol] + H+ [cytosol] + gly-asn-L [cytosol]
   Genes: 392416_._4_._peg_._2177 or 392416_._4_._peg_._2175 or 392416_._4_._peg_._2176 or 392416_._4_._peg_._2173

81. Potassium uptake, EC 1.A.1.-.-
   K+ [extracellular] <=> K+ [cytosol]
   Genes: 392416_._4_._peg_._1994

82. oligopeptide-transporting ATPase, EC 3.6.3.23, 3.A.1.5.-
   H2O [cytosol] + ATP [cytosol] + Ala-His [extracellular] => ADP [cytosol] + Phosphate [cytosol] + H+ [cytosol] + Ala-His [cytosol]
   Genes: 392416_._4_._peg_._2177 or 392416_._4_._peg_._2175 or 392416_._4_._peg_._2176 or 392416_._4_._peg_._2173

83. CO2 transporter via diffusion
   CO2 [extracellular] <=> CO2 [cytosol]

84. NADP transporter
   NADP [extracellular] => NADP [cytosol]

85. chlorideion transport out via diffusion
   Cl- [extracellular] => Cl- [cytosol]

86. L-tryptophan transport in via proton symport, EC 2.A.3.1.-
   L-Tryptophan [extracellular] + H+ [extracellular] => L-Tryptophan [cytosol] + H+ [cytosol]

87. riboflavin transport in via proton symport
   H+ [extracellular] + Riboflavin [extracellular] => H+ [cytosol] + Riboflavin [cytosol]

88. Dinucleoside transport (dGTP)
   dGTP [extracellular] => dGTP [cytosol]

89. nonpolar-amino-acid-transporting ATPase, EC 3.6.3.22
   H2O [cytosol] + ATP [cytosol] + L-Isoleucine [extracellular] => ADP [cytosol] + Phosphate [cytosol] + H+ [cytosol] + L-Isoleucine [cytosol]

90. Menaquinone transport
   Menaquinone 7 [extracellular] => Menaquinone 7 [cytosol]

91. CoA transporter
   CoA [extracellular] => CoA [cytosol]

92. nonpolar-amino-acid-transporting ATPase, EC 3.6.3.22
   H2O [cytosol] + ATP [cytosol] + L-Valine [extracellular] => ADP [cytosol] + Phosphate [cytosol] + H+ [cytosol] + L-Valine [cytosol]

93. spermidine transport via ABC system, EC 3.6.3.31
   H2O [cytosol] + ATP [cytosol] + Spermidine [extracellular] => ADP [cytosol] + Phosphate [cytosol] + H+ [cytosol] + Spermidine [cytosol]

94. Octadecanoate transport via proton symport
   H+ [extracellular] + ocdca [extracellular] => H+ [cytosol] + ocdca [cytosol]

95. sulfate transport in via proton symport, EC 2.A.53.-.-
   Sulfate [extracellular] + H+ [extracellular] => Sulfate [cytosol] + H+ [cytosol]

96. Heme transport via ABC system
   H2O [cytosol] + ATP [cytosol] + Heme [extracellular] => ADP [cytosol] + Phosphate [cytosol] + Heme [cytosol] + H+ [cytosol]

97. folate transport via proton simport
   H+ [extracellular] + Folate [extracellular] => H+ [cytosol] + Folate [cytosol]

98. Dephospho-CoA transporter
   2 H+ [extracellular] + Dephospho-CoA [extracellular] => 2 H+ [cytosol] + Dephospho-CoA [cytosol]

99. calcium transport in/out via proton antiporter, EC 2.A.19.-.-
   Ca2+ [extracellular] + H+ [cytosol] => Ca2+ [cytosol] + H+ [extracellular]

100. Nucleoside transport (GTP)
   GTP [extracellular] => GTP [cytosol]

101. Copper transport via ABC system
   H2O [cytosol] + ATP [cytosol] + Cu2+ [extracellular] => ADP [cytosol] + Phosphate [cytosol] + Cu2+ [cytosol] + H+ [cytosol]
   Genes: 392416_._4_._peg_._1465 or 392416_._4_._peg_._1601 or 392416_._4_._peg_._1780

102. Copper-transporting ATPase, EC 3.6.3.-, 3.6.3.4, 3.A.3.-.-
   H2O [cytosol] + ATP [cytosol] + Cu2+ [cytosol] => ADP [cytosol] + Phosphate [cytosol] + Cu2+ [extracellular] + H+ [cytosol]
   Genes: 392416_._4_._peg_._1465 or 392416_._4_._peg_._1601 or 392416_._4_._peg_._1780

103. NADH dehydrogenase (menaquinone-8 & 2 protons), EC 1.6.5.3
   NADH [cytosol] + 3 H+ [cytosol] + Menaquinone 8 [cytosol] => NAD [cytosol] + 2 H+ [extracellular] + Menaquinol 8 [cytosol]
   Genes: 392416_._4_._peg_._380

104. cytochrome oxidase bd (menaquinol-8: 2 protons)
   0.5 O2 [cytosol] + 2 H+ [cytosol] + Menaquinol 8 [cytosol] => H2O [cytosol] + 2 H+ [extracellular] + Menaquinone 8 [cytosol]
   Genes: 392416_._4_._peg_._42 or 392416_._4_._peg_._41

105. Mg2+-importing ATPase, EC 3.6.3.2, 7.2.2.m
   H2O [cytosol] + ATP [cytosol] + Mg [extracellular] => ADP [cytosol] + Phosphate [cytosol] + H+ [cytosol] + Mg [cytosol]

106. magnesium transport in/out via permease (no H+), EC 1.A.35.-.-
   Mg [cytosol] <=> Mg [extracellular]
   Genes: 392416_._4_._peg_._1068 or 392416_._4_._peg_._2244

107. L-lysine reversible transport via proton symport
   L-Lysine [extracellular] + H+ [extracellular] <=> L-Lysine [cytosol] + H+ [cytosol]
   Genes: 392416_._4_._peg_._1763

108. L-lysine transport out via proton antiport reversible
   L-Lysine [cytosol] + H+ [extracellular] <=> L-Lysine [extracellular] + H+ [cytosol]
   Genes: 392416_._4_._peg_._2006

Genes: 392416_._4_._peg_._42, 392416_._4_._peg_._683, 392416_._4_._peg_._687, 392416_._4_._peg_._688, 392416_._4_._peg_._846, 392416_._4_._peg_._686, 392416_._4_._peg_._1465, 392416_._4_._peg_._1601, 392416_._4_._peg_._1780, 392416_._4_._peg_._2177, 392416_._4_._peg_._2175, 392416_._4_._peg_._2176, 392416_._4_._peg_._2173, 392416_._4_._peg_._1236, 392416_._4_._peg_._1803, 392416_._4_._peg_._2028, 392416_._4_._peg_._473, 392416_._4_._peg_._704, 392416_._4_._peg_._1615, 392416_._4_._peg_._1173, 392416_._4_._peg_._1884, 392416_._4_._peg_._1885, 392416_._4_._peg_._562, 392416_._4_._peg_._1431, 392416_._4_._peg_._24, 392416_._4_._peg_._1229, 392416_._4_._peg_._468, 392416_._4_._peg_._742, 392416_._4_._peg_._1973, 392416_._4_._peg_._1237, 392416_._4_._peg_._1538, 392416_._4_._peg_._1539, 392416_._4_._peg_._490, 392416_._4_._peg_._1540, 392416_._4_._peg_._492, 392416_._4_._peg_._1541, 392416_._4_._peg_._493, 392416_._4_._peg_._1542, 392416_._4_._peg_._494, 392416_._4_._peg_._41, 392416_._4_._peg_._1960, 392416_._4_._peg_._74, 392416_._4_._peg_._380, 392416_._4_._peg_._2182, 392416_._4_._peg_._497, 392416_._4_._peg_._1419, 392416_._4_._peg_._323, 392416_._4_._peg_._324, 392416_._4_._peg_._1420, 392416_._4_._peg_._322, 392416_._4_._peg_._1206, 392416_._4_._peg_._1210, 392416_._4_._peg_._2130, 392416_._4_._peg_._1207, 392416_._4_._peg_._1211, 392416_._4_._peg_._2132, 392416_._4_._peg_._1214, 392416_._4_._peg_._182, 392416_._4_._peg_._304, 392416_._4_._peg_._124, 392416_._4_._peg_._1929, 392416_._4_._peg_._505, 392416_._4_._peg_._123, 392416_._4_._peg_._1930, 392416_._4_._peg_._1931, 392416_._4_._peg_._504, 392416_._4_._peg_._503, 392416_._4_._peg_._1233, 392416_._4_._peg_._1763, 392416_._4_._peg_._155, 392416_._4_._peg_._627, 392416_._4_._peg_._143, 392416_._4_._peg_._1791, 392416_._4_._peg_._204, 392416_._4_._peg_._753, 392416_._4_._peg_._1068, 392416_._4_._peg_._2244, 392416_._4_._peg_._735, 392416_._4_._peg_._1100, 392416_._4_._peg_._721, 392416_._4_._peg_._2019, 392416_._4_._peg_._2020, 392416_._4_._peg_._2021, 392416_._4_._peg_._191, 392416_._4_._peg_._1994, 392416_._4_._peg_._1220, 392416_._4_._peg_._136, 392416_._4_._peg_._2088, 392416_._4_._peg_._974, 392416_._4_._peg_._1224, 392416_._4_._peg_._1225, 392416_._4_._peg_._2089, 392416_._4_._peg_._2006